Path2Models BMID000000142695: Inositol phosphate metabolism
Organism: Ruminococcus champanellensis (strain DSM 18848 / JCM 17042 / 18P13)
1 reaction and 1 gene.
The model assigns no subsystems; reactions are grouped by the KEGG pathway of their KEGG reaction, so a group may be only a fragment of its pathway. Arrows are two-way because the pipeline did not curate directions.

1. D-glyceraldehyde-3-phosphate aldose-ketose-isomerase, EC 5.3.1.1
   glycerone phosphate <=> D-glyceraldehyde 3-phosphate  (intracellular)
   Genes: tpiA [RUM_18830]
   KEGG R01015